Porphyrin metabolism - Leifsonia sp. McL0608
KEGG pathway leil00860
Organism: Leifsonia sp. McL0608 (Prokaryotes > Bacteria > Actinomycetota > Leifsonia)
Projected from a reference pathway through KEGG orthologs, so not all of it need apply to this organism.
Only part of this genome's gene assignments is listed here.
Class: Metabolism > Metabolism of cofactors and vitamins

Reactions
L-Glutamate => L-Glutamyl-tRNA(Glu). tRNA(Glu) + L-Glutamate + ATP <=> L-Glutamyl-tRNA(Glu) + Diphosphate + AMP (R05578, EC 6.1.1.17). Catalysed by glutamyl-tRNA synthetase: gltX (AAYO93_06665).
